Glycolysis / Gluconeogenesis in Lacticaseibacillus casei 12A
Subsystem of Lactobacillus casei 12A (Tjmoutinho/Lactobacillus), a genome-scale metabolic model of Lacticaseibacillus casei 12A. It holds 23 reactions and 36 genes.
The model file names no subsystems; reactions are grouped by the subsystem or pathway that their identifiers have in BiGG, VMH, KEGG or MetaCyc, so a group may be only a fragment of its pathway.

- ATP + Oxaloacetate -> ADP + CO2 + Phosphoenolpyruvate in the cytosol. ATP:oxaloacetate carboxy-lyase (transphosphorylating;phosphoenolpyruvate-forming) (EC 4.1.1.49), encoded by 1051650_._8_._peg_._1413.
- Oxaloacetate + ITP <-> CO2 + Phosphoenolpyruvate + IDP in the cytosol. ITP:oxaloacetate carboxy-lyase (adding ITP; phosphoenolpyruvate-forming) (EC 4.1.1.32), encoded by 1051650_._8_._peg_._1815.
- ATP + Pyruvate <-> ADP + Phosphoenolpyruvate + H+ in the cytosol. ATP:pyruvate 2-O-phosphotransferase (EC 2.7.1.40), encoded by 1051650_._8_._peg_._1618.
- 2-Phospho-D-glycerate <-> H2O + Phosphoenolpyruvate in the cytosol. 2-phospho-D-glycerate hydro-lyase (phosphoenolpyruvate-forming) (EC 4.2.1.11), encoded by 1051650_._8_._peg_._1468 or 1051650_._8_._peg_._1541.
- H2O + Salicin-6P -> beta-D-Glucose 6-phosphate + Saligenin in the cytosol. Salicin 6-phosphate glucohydrolase (EC 3.2.1.86), encoded by (1051650_._8_._peg_._105 or 1051650_._8_._peg_._1092 or 1051650_._8_._peg_._1879 or 1051650_._8_._peg_._2966 or 1051650_._8_._peg_._3224 or 1051650_._8_._peg_._530) or (1051650_._8_._peg_._105 or 1051650_._8_._peg_._1092 or 1051650_._8_._peg_._1879 or 1051650_._8_._peg_._2966 or 1051650_._8_._peg_._3224 or 1051650_._8_._peg_._530).
- beta-D-Glucose 6-phosphate <-> D-fructose-6-phosphate in the cytosol. beta-D-Glucose 6-phosphate ketol-isomerase (EC 5.3.1.9), encoded by 1051650_._8_._peg_._9.
- ATP + beta-D-Glucose <-> ADP + H+ + beta-D-Glucose 6-phosphate in the cytosol. ATP:beta-D-glucose 6-phosphotransferase (EC 2.7.1.1, 2.7.1.2), encoded by 1051650_._8_._peg_._142.
- D-glucose-6-phosphate <-> beta-D-Glucose 6-phosphate in the cytosol. alpha-D-Glucose 6-phosphate ketol-isomerase (EC 5.1.3.15, 5.3.1.9), encoded by 1051650_._8_._peg_._9.
- NAD + Phosphate + Glyceraldehyde3-phosphate <-> NADH + H+ + 1,3-Bisphospho-D-glycerate in the cytosol. D-Glyceraldehyde-3-phosphate:NAD+ oxidoreductase(phosphorylating) (EC 1.2.1.12, 1.2.1.59), encoded by 1051650_._8_._peg_._1465.
- ATP + 3-Phosphoglycerate <-> ADP + 1,3-Bisphospho-D-glycerate in the cytosol. ATP:3-phospho-D-glycerate 1-phosphotransferase (EC 2.7.2.3), encoded by 1051650_._8_._peg_._1466.
- H+ + 1,3-Bisphospho-D-glycerate <-> DPG in the cytosol. 3-phospho-D-glycerate 1,2-phosphomutase (EC 5.4.2.1, 5.4.2.4), encoded by 1051650_._8_._peg_._432.
- Oxaloacetate + GTP -> CO2 + GDP + Phosphoenolpyruvate in the cytosol. GTP:oxaloacetate carboxy-lyase (adding GTP;phosphoenolpyruvate-forming) (EC 4.1.1.32), encoded by 1051650_._8_._peg_._1815.
- NAD + L-Lactate <-> NADH + Pyruvate + H+ in the cytosol. (S)-Lactate:NAD+ oxidoreductase (EC 1.1.1.27), encoded by (1051650_._8_._peg_._1930 or 1051650_._8_._peg_._2022 or 1051650_._8_._peg_._2159 or 1051650_._8_._peg_._2193) or (1051650_._8_._peg_._1930 or 1051650_._8_._peg_._2022 or 1051650_._8_._peg_._2159 or 1051650_._8_._peg_._2193).
- Pyruvate + TPP + H+ -> CO2 + 2-Hydroxyethyl-ThPP in the cytosol. pyruvate:thiamin diphosphate acetaldehydetransferase (decarboxylating) (EC 1.2.4.1, 2.2.1.6, 4.1.1.1), encoded by 1051650_._8_._peg_._565 or ((1051650_._8_._peg_._2019 or 1051650_._8_._peg_._3155) and 1051650_._8_._peg_._3154).
- Lipoamide + 2-Hydroxyethyl-ThPP <-> TPP + S-Acetyldihydrolipoamide in the cytosol. 2-(alpha-Hydroxyethyl)thiamine diphosphate:lipoamide (EC 1.2.4.1), encoded by (1051650_._8_._peg_._2019 or 1051650_._8_._peg_._3155) and 1051650_._8_._peg_._3154.
- Acetyl-CoA + Dihydrolipoamide <-> CoA + S-Acetyldihydrolipoamide in the cytosol. acetyl-CoA:enzyme N6-(dihydrolipoyl)lysine S-acetyltransferase (EC 2.3.1.12), encoded by 1051650_._8_._peg_._2020.
- Glyceraldehyde3-phosphate <-> Glycerone-phosphate in the cytosol. D-glyceraldehyde-3-phosphate aldose-ketose-isomerase (EC 5.3.1.1), encoded by 1051650_._8_._peg_._1467 or 1051650_._8_._peg_._2011.
- 2 H+ + 2 Glucose-1-phosphate <-> D-Glucose + alpha-D-glucose-1,6-biphosphate in the cytosol. D-Glucose-1-phosphate:D-glucose-1-phosphate 6-phosphotransferase (EC 2.7.1.41), encoded by 1051650_._8_._peg_._791 or 1051650_._8_._peg_._792.
- D-Glucose <-> beta-D-Glucose in the cytosol. D-glucose 1-epimerase (EC 5.1.3.3), encoded by 1051650_._8_._peg_._1234 or 1051650_._8_._peg_._91.
- H2O + Arbutin-6P -> Quinol + beta-D-Glucose 6-phosphate in the cytosol. Arbutin 6-phosphate glucohydrolase (EC 3.2.1.86), encoded by (1051650_._8_._peg_._105 or 1051650_._8_._peg_._1092 or 1051650_._8_._peg_._1879 or 1051650_._8_._peg_._2966 or 1051650_._8_._peg_._3224 or 1051650_._8_._peg_._530) or (1051650_._8_._peg_._105 or 1051650_._8_._peg_._1092 or 1051650_._8_._peg_._1879 or 1051650_._8_._peg_._2966 or 1051650_._8_._peg_._3224 or 1051650_._8_._peg_._530).
- 2-Phospho-D-glycerate <-> 3-Phosphoglycerate in the cytosol. 2-Phospho-D-glycerate 2,3-phosphomutase (EC 5.4.2.1, 5.4.2.11, 5.4.2.12), encoded by 1051650_._8_._peg_._1583 or 1051650_._8_._peg_._2718.
- NAD + Ethanol <-> NADH + H+ + Acetaldehyde in the cytosol. Ethanol:NAD+ oxidoreductase (EC 1.1.1.1, 1.1.1.71), encoded by (1051650_._8_._peg_._2139 or 1051650_._8_._peg_._299) or (1051650_._8_._peg_._2139 or 1051650_._8_._peg_._299).
- Glucose-1-phosphate <-> D-glucose-6-phosphate in the cytosol. alpha-D-Glucose 1-phosphate 1,6-phosphomutase (EC 5.4.2.2, 5.4.2.5), encoded by 1051650_._8_._peg_._1671.

Genes: 1051650_._8_._peg_._1413, 1051650_._8_._peg_._2019, 1051650_._8_._peg_._3155, 1051650_._8_._peg_._3154, 1051650_._8_._peg_._1815, 1051650_._8_._peg_._1618, 1051650_._8_._peg_._105, 1051650_._8_._peg_._1092, 1051650_._8_._peg_._1879, 1051650_._8_._peg_._2966, 1051650_._8_._peg_._3224, 1051650_._8_._peg_._530, 1051650_._8_._peg_._1465, 1051650_._8_._peg_._9, 1051650_._8_._peg_._1930, 1051650_._8_._peg_._2022, 1051650_._8_._peg_._2159, 1051650_._8_._peg_._2193, 1051650_._8_._peg_._1467, 1051650_._8_._peg_._2011, 1051650_._8_._peg_._2020, 1051650_._8_._peg_._142, 1051650_._8_._peg_._791, 1051650_._8_._peg_._792, 1051650_._8_._peg_._1466, 1051650_._8_._peg_._1583, 1051650_._8_._peg_._2718, 1051650_._8_._peg_._2139, 1051650_._8_._peg_._299, 1051650_._8_._peg_._565, 1051650_._8_._peg_._1468, 1051650_._8_._peg_._1541, 1051650_._8_._peg_._432, 1051650_._8_._peg_._1671, 1051650_._8_._peg_._1234, 1051650_._8_._peg_._91